Fatty acid biosynthesis in Clostridium butyricum
Subsystem of Clostridium_butyricum_E4_str__BoNT_E_BL5262_SEED_model (marcelo-nd/bacarena_DF), a genome-scale metabolic model of Clostridium butyricum. It holds 18 reactions and 8 genes.
The model file names no subsystems; reactions are grouped by the subsystem or pathway that their identifiers have in BiGG, VMH, KEGG or MetaCyc, so a group may be only a fragment of its pathway.

reaction | equation | compartment | EC | gene rule | PMID
Acyl carrier protein acetyltransferase | CoA + H+ + hexadecanoyl-acp ⇌ Palmitoyl-CoA + ACP | cytosol_0 | - | fig|632245.3.peg.3322 | -
Malonyl CoA acyl carrier protein S malonyltransferase | H+ + Malonyl-CoA + ACP ⇌ CoA + Malonyl-acyl-carrierprotein- | cytosol_0 | 2.3.1.39, 2.3.1.85, 2.3.1.86 | fig|632245.3.peg.3322 | -
butyryl acyl carrier protein malonyl acyl carrier protein C acyltransferase decarboxylating | Butyryl-ACP + Malonyl-acyl-carrierprotein- → CO2 + 3-Oxohexanoyl-[acp] + ACP | cytosol_0 | 2.3.1.179, 2.3.1.180, 2.3.1.41 | (fig|632245.3.peg.3325 and fig|632245.3.peg.3320) or fig|632245.3.peg.1412 | -
(3R)-3-Hydroxyhexanoyl-[acyl-carrier-protein]:NADP+ oxidoreductase | NADP + D-3-Hydroxyhexanoyl-[acp] ⇌ NADPH + 3-Oxohexanoyl-[acp] | cytosol_0 | 1.1.1.100, 2.3.1.85, 2.3.1.86 | fig|632245.3.peg.2985 or fig|632245.3.peg.3321 or fig|632245.3.peg.2636 | -
acetyl-CoA:[acyl-carrier-protein] S-acetyltransferase | Acetyl-CoA + ACP ⇌ CoA + Acetyl-ACP | cytosol_0 | 2.3.1.179, 2.3.1.180, 2.3.1.38 | fig|632245.3.peg.3325 and fig|632245.3.peg.3320 | -
Acyl acyl carrier protein malonyl acyl carrier protein C acyltransferase decarboxylating | Malonyl-acyl-carrierprotein- + Acetyl-ACP → CO2 + Acetoacetyl-ACP + ACP | cytosol_0 | 2.3.1.179, 2.3.1.180, 2.3.1.41 | (fig|632245.3.peg.3325 and fig|632245.3.peg.3320) or fig|632245.3.peg.1412 | -
(3R)-3-Hydroxybutanoyl-[acyl-carrier protein]:NADP+ oxidoreductase | NADP + (R)-3-Hydroxybutanoyl-[acyl-carrier protein] ⇌ NADPH + Acetoacetyl-ACP | cytosol_0 | 1.1.1.100, 2.3.1.85, 2.3.1.86 | fig|632245.3.peg.2636 or fig|632245.3.peg.2985 or fig|632245.3.peg.3321 | -
hexanoyl acyl carrier protein malonyl acyl carrier protein C acyltransferase decarboxylating | H+ + Hexanoyl-ACP + Malonyl-acyl-carrierprotein- → CO2 + 3-oxooctanoyl-acp + ACP | cytosol_0 | 2.3.1.179, 2.3.1.180, 2.3.1.41 | (fig|632245.3.peg.3325 and fig|632245.3.peg.3320) or fig|632245.3.peg.1412 | -
(3R)-3-Hydroxyoctanoyl-[acyl-carrier-protein]:NADP+ oxidoreductase | NADP + (R)-3-Hydroxyoctanoyl-[acyl-carrier protein] ⇌ NADPH + H+ + 3-oxooctanoyl-acp | cytosol_0 | 1.1.1.100, 2.3.1.85, 2.3.1.86 | fig|632245.3.peg.2636 or fig|632245.3.peg.2985 or fig|632245.3.peg.3321 | -
Decanoyl acyl carrier protein malonyl acyl carrier protein C acyltransferase decarboxylating | Decanoyl-ACP + Malonyl-acyl-carrierprotein- → CO2 + 3-oxododecanoyl-acp + ACP | cytosol_0 | 2.3.1.179, 2.3.1.180, 2.3.1.41 | (fig|632245.3.peg.3320 and fig|632245.3.peg.3325) or fig|632245.3.peg.1412 | -
(3R)-3-Hydroxydodecanoyl-[acyl-carrier-protein]:NADP+ oxidoreductase | NADP + D-3-Hydroxydodecanoyl-[acp] ⇌ NADPH + 3-oxododecanoyl-acp | cytosol_0 | 1.1.1.100, 2.3.1.85, 2.3.1.86 | fig|632245.3.peg.3321 or fig|632245.3.peg.2985 or fig|632245.3.peg.2636 | -
dodecanoyl acyl carrier protein malonyl acyl carrier protein C acyltransferase decarboxylating | Dodecanoyl-ACP + Malonyl-acyl-carrierprotein- → CO2 + 3-oxotetradecanoyl-acp + ACP | cytosol_0 | 2.3.1.179, 2.3.1.180, 2.3.1.41 | (fig|632245.3.peg.3320 and fig|632245.3.peg.3325) or fig|632245.3.peg.1412 | -
3R 3 Hydroxytetradecanoyl acyl carrier protein NADP oxidoreductase | NADP + HMA ⇌ NADPH + 3-oxotetradecanoyl-acp | cytosol_0 | 1.1.1.100, 2.3.1.85, 2.3.1.86 | fig|632245.3.peg.2985 or fig|632245.3.peg.3321 or fig|632245.3.peg.2636 | -
Tetradecanoyl acyl carrier protein malonyl acyl carrier protein C acyltransferase decarboxylating | Myristoyl-ACP + Malonyl-acyl-carrierprotein- → CO2 + 3-oxohexadecanoyl-acp + ACP | cytosol_0 | 2.3.1.179, 2.3.1.180, 2.3.1.41 | (fig|632245.3.peg.3320 and fig|632245.3.peg.3325) or fig|632245.3.peg.1412 | -
(3R)-3-Hydroxypalmitoyl-[acyl-carrier-protein]:NADP+ oxidoreductase | NADP + R-3-hydroxypalmitoyl-acyl-carrierprotein- ⇌ NADPH + 3-oxohexadecanoyl-acp | cytosol_0 | 1.1.1.100, 2.3.1.85, 2.3.1.86 | fig|632245.3.peg.2636 or fig|632245.3.peg.3321 or fig|632245.3.peg.2985 | -
Octanoyl acyl carrier protein malonyl acyl carrier protein C acyltransferase decarboxylating | Octanoyl-ACP + Malonyl-acyl-carrierprotein- → CO2 + 3-oxodecanoyl-acp + ACP | cytosol_0 | 2.3.1.179, 2.3.1.180, 2.3.1.41 | (fig|632245.3.peg.3325 and fig|632245.3.peg.3320) or fig|632245.3.peg.1412 | -
(3R)-3-Hydroxydecanoyl-[acyl-carrier-protein]:NADP+ oxidoreductase | NADP + (R)-3-Hydroxydecanoyl-[acyl-carrier protein] ⇌ NADPH + H+ + 3-oxodecanoyl-acp | cytosol_0 | 1.1.1.100, 2.3.1.85, 2.3.1.86 | fig|632245.3.peg.2636 or fig|632245.3.peg.2985 or fig|632245.3.peg.3321 | -
Acetyl-CoA:carbon-dioxide ligase (ADP-forming) | ATP + Acetyl-CoA + H2CO3 ⇌ ADP + Phosphate + H+ + Malonyl-CoA | cytosol_0 | 6.4.1.2 | fig|632245.3.peg.1622 | -

Genes: fig|632245.3.peg.3325, fig|632245.3.peg.3320, fig|632245.3.peg.1412, fig|632245.3.peg.3322, fig|632245.3.peg.2636, fig|632245.3.peg.3321, fig|632245.3.peg.2985, fig|632245.3.peg.1622